Tyrosine, Tryptophan, and Phenylalanine Metabolism in an organism or community that the file does not name
Subsystem of CP022560 (sDiegoMart/coralme), a genome-scale metabolic model of an organism or community that the file does not name. It holds 19 reactions and 20 genes.
The model file names no subsystems; reactions are grouped by the subsystem or pathway that their identifiers have in BiGG, VMH, KEGG or MetaCyc, so a group may be only a fragment of its pathway.

1. 3-deoxy-D-arabino-heptulosonate 7-phosphate synthetase (DDPA), EC 2.5.1.54
   H2O + Phosphoenolpyruvate + D-Erythrose 4-phosphate -> Phosphate + 2-Dehydro-3-deoxy-D-arabino-heptonate 7-phosphate  (cytosol)
   Genes: G_PA14_25980 or G_PA14_41920 or G_PA14_27330

2. 3-dehydroquinate synthase (DHQS), EC 4.2.3.4
   2-Dehydro-3-deoxy-D-arabino-heptonate 7-phosphate -> Phosphate + 3-Dehydroquinate  (cytosol)
   Genes: G_PA14_66600

3. 3-dehydroquinate dehydratase, irreversible (DHQTi), EC 4.2.1.10
   3-Dehydroquinate -> H2O + 3-Dehydroshikimate  (cytosol)
   Genes: G_PA14_03030 or G_PA14_64090

4. Shikimate dehydrogenase (SHK3Dr), EC 1.1.1.25, 1.1.1.282
   H+ + NADPH + 3-Dehydroshikimate <-> NADP+ + Shikimate  (cytosol)
   Genes: G_PA14_00290 or G_PA14_03020

5. Shikimate kinase (SHKK), EC 2.7.1.71
   ATP + Shikimate -> ADP + H+ + Shikimate 5-phosphate  (cytosol)
   Genes: G_PA14_66610

6. 3-phosphoshikimate 1-carboxyvinyltransferase (PSCVT), EC 2.5.1.19
   Phosphoenolpyruvate + Shikimate 5-phosphate <-> Phosphate + 5-O-(1-Carboxyvinyl)-3-phosphoshikimate  (cytosol)
   Genes: G_PA14_23310

7. Chorismate synthase (CHORS), EC 4.2.3.5
   5-O-(1-Carboxyvinyl)-3-phosphoshikimate -> Phosphate + Chorismate  (cytosol)
   Genes: G_PA14_42760

8. Anthranilate synthase (ANS), EC 4.1.3.27
   L-Glutamine + Chorismate -> L-Glutamate + H+ + Pyruvate + Anthranilate  (cytosol)
   Genes: G_PA14_07940 and G_PA14_08340

9. Anthranilate phosphoribosyltransferase (ANPRT), EC 2.4.2.18
   5-Phospho-alpha-D-ribose 1-diphosphate + Anthranilate -> Diphosphate + N-(5-Phospho-D-ribosyl)anthranilate  (cytosol)
   Genes: G_PA14_08350

10. Phosphoribosylanthranilate isomerase (irreversible) (PRAIi), EC 5.3.1.24
   N-(5-Phospho-D-ribosyl)anthranilate -> 1-(2-Carboxyphenylamino)-1-deoxy-D-ribulose 5-phosphate  (cytosol)
   Genes: G_PA14_23850

11. Indole-3-glycerol-phosphate synthase (IGPS), EC 4.1.1.48
   H+ + 1-(2-Carboxyphenylamino)-1-deoxy-D-ribulose 5-phosphate -> H2O + CO2 + C'-(3-Indolyl)-glycerol 3-phosphate  (cytosol)
   Genes: G_PA14_08360

12. Tryptophan synthase (indoleglycerol phosphate) (TRPS1), EC 4.2.1.20
   L-Serine + C'-(3-Indolyl)-glycerol 3-phosphate -> H2O + Glyceraldehyde 3-phosphate + L-Tryptophan  (cytosol)
   Genes: G_PA14_00440 and G_PA14_00450

13. Tryptophan synthase (indoleglycerol phosphate) (TRPS3), EC 4.1.2.8, 4.2.1.20
   C'-(3-Indolyl)-glycerol 3-phosphate -> Glyceraldehyde 3-phosphate + Indole  (cytosol)
   Genes: G_PA14_00440 and G_PA14_00450

14. Tryptophan synthase (indole) (TRPS2), EC 4.2.1.122, 4.2.1.20
   L-Serine + Indole -> H2O + L-Tryptophan  (cytosol)
   Genes: G_PA14_00440 and G_PA14_00450

15. Phenylalanine transaminase (PHETA1), EC 2.6.1.1, 2.6.1.5, 2.6.1.57, 2.6.1.9
   2-Oxoglutarate + L-Phenylalanine <-> L-Glutamate + Phenylpyruvate  (cytosol)
   Genes: G_PA14_23500

16. Tyrosine transaminase (TYRTA), EC 2.6.1.1, 2.6.1.5, 2.6.1.57, 2.6.1.9
   2-Oxoglutarate + L-Tyrosine <-> L-Glutamate + 3-(4-Hydroxyphenyl)pyruvate  (cytosol)
   Genes: G_PA14_23500

17. Chorismate mutase (CHORM), EC 5.4.99.5, 4.2.1.51
   Chorismate -> Prephenate  (cytosol)
   Genes: G_PA14_23280

18. Prephenate dehydrogenase (PPND), EC 1.3.1.12, 2.5.1.19
   NAD+ + Prephenate -> NADH + CO2 + 3-(4-Hydroxyphenyl)pyruvate  (cytosol)
   Genes: G_PA14_23310

19. Prephenate dehydratase (PPNDH), EC 4.2.1.51, 4.2.1.91, 5.4.99.5
   H+ + Prephenate -> H2O + CO2 + Phenylpyruvate  (cytosol)
   Genes: G_PA14_23280

Genes: G_PA14_08350, G_PA14_07940, G_PA14_08340, G_PA14_23280, G_PA14_42760, G_PA14_25980, G_PA14_41920, G_PA14_27330, G_PA14_66600, G_PA14_03030, G_PA14_64090, G_PA14_08360, G_PA14_23500, G_PA14_23310, G_PA14_23850, G_PA14_00290, G_PA14_03020, G_PA14_66610, G_PA14_00440, G_PA14_00450